A KEGG organism pathway
Organism: Athalia rosae (coleseed sawfly) (Eukaryotes > Animals > Insects > Hymenoptera) (part 6 of 9)
Genes are placed on KEGG's reference pathway by orthology. The organism may not use every step.

[Further reactions]
* Pyruvate <=> (S)-Lactate. (S)-Lactate + NAD+ <=> Pyruvate + NADH + H+ (R00703, EC 1.1.1.27). Catalysed by L-lactate dehydrogenase: 105691036, 105691048, 105691050, 125502051.
* Pyruvate <=> L-Cysteine. L-Cysteine + H2O <=> Hydrogen sulfide + Pyruvate + Ammonia (R00782, EC 4.4.1.1, 4.4.1.13). Catalysed by kynurenine---oxoglutarate transaminase / cysteine-S-conjugate beta-lyase / glutamine---phenylpyruvate transaminase: Kyat; cystathionine gamma-lyase: Cth.
* L-Cystine <=> Thiocysteine. L-Cystine + H2O <=> Pyruvate + Ammonia + Thiocysteine (R02408, EC 4.4.1.1, 4.4.1.13). Catalysed by kynurenine---oxoglutarate transaminase / cysteine-S-conjugate beta-lyase / glutamine---phenylpyruvate transaminase: Kyat; cystathionine gamma-lyase: Cth.
* L-Cysteate <=> 3-Sulfopyruvate. L-Cysteate + 2-Oxoglutarate <=> 3-Sulfopyruvate + L-Glutamate (R02433, EC 2.6.1.1). Catalysed by aspartate aminotransferase, cytoplasmic: Got1; aspartate aminotransferase, mitochondrial: 105691062, Got2.
* 3-Sulfinylpyruvate <=> 3-Sulfino-L-alanine. 3-Sulfino-L-alanine + 2-Oxoglutarate <=> 3-Sulfinylpyruvate + L-Glutamate (R02619, EC 2.6.1.1). Catalysed by aspartate aminotransferase, cytoplasmic: Got1; aspartate aminotransferase, mitochondrial: 105691062, Got2.
* 3-Sulfino-L-alanine <=> L-Cysteine. L-Cysteine + Oxygen <=> 3-Sulfino-L-alanine (R00893, EC 1.13.11.20). Catalysed by cysteine dioxygenase: 105692863.
* L-Cysteine + [Enzyme]-cysteine <=> [Enzyme]-S-sulfanylcysteine. [Enzyme]-cysteine + L-Cysteine <=> [Enzyme]-S-sulfanylcysteine + L-Alanine (R07460, EC 2.8.1.7). Catalysed by cysteine desulfurase: Nfs1 (105689905).
* 3-Sulfino-L-alanine <=> Hypotaurine. 3-Sulfino-L-alanine <=> Hypotaurine + CO2 (R02466, EC 4.1.1.15, 4.1.1.29). Catalysed by glutamate decarboxylase: Gad1; sulfinoalanine decarboxylase / aspartate 1-decarboxylase: 105684159, black, 105689302.
* Taurine <=> L-Cysteate. L-Cysteate <=> Taurine + CO2 (R01682, EC 4.1.1.15, 4.1.1.29). Catalysed by glutamate decarboxylase: Gad1; sulfinoalanine decarboxylase / aspartate 1-decarboxylase: 105684159, black, 105689302.
* Mercaptopyruvate <=> L-Cysteine. L-Cysteine + 2-Oxoglutarate <=> Mercaptopyruvate + Glutamate (R00896, EC 2.6.1.1). Catalysed by aspartate aminotransferase, cytoplasmic: Got1; aspartate aminotransferase, mitochondrial: 105691062, Got2.
* Phosphoenolpyruvate <=> Pyruvate. Nucleoside triphosphate + Pyruvate <=> NDP + Phosphoenolpyruvate (R02320, EC 2.7.1.40). Catalysed by pyruvate kinase: 105683214, 105683215.
* 2-Oxoglutarate <=> Succinyl-CoA. 2-Oxoglutarate + CoA + NAD+ <=> Succinyl-CoA + CO2 + NADH + H+ (R08549, EC 1.2.1.105). Catalysed by 2-oxoglutarate dehydrogenase E1 component: Nc73EF, 125501839; dihydrolipoyl dehydrogenase: 105691624; 2-oxoglutarate dehydrogenase E2 component (dihydrolipoamide succinyltransferase): 105693952.
* D-Glutamate <=> D-Glutamine. D-Glutamine + H2O <=> D-Glutamate + Ammonia (R01579, EC 3.5.1.2). Catalysed by glutaminase: GLS.
* Desmosterol <=> Cholesterol. Cholesterol + NADP+ <=> Desmosterol + H+ + NADPH (R01457, EC 1.3.1.72). Catalysed by Delta24-sterol reductase: 105683985.
* 7-Dehydrodesmosterol <=> 7-Dehydrocholesterol. 7-Dehydrodesmosterol + NADPH + H+ <=> 7-Dehydrocholesterol + NADP+ (R07507, EC 1.3.1.72). Catalysed by Delta24-sterol reductase: 105683985.
* Lathosterol <=> 5alpha-Cholesta-7,24-dien-3beta-ol. Lathosterol + NADP+ <=> 5alpha-Cholesta-7,24-dien-3beta-ol + NADPH + H+ (R05703, EC 1.3.1.72). Catalysed by Delta24-sterol reductase: 105683985.
* 2-Methylpropanoyl-CoA <=> 2-Methylprop-2-enoyl-CoA. 2-Methylpropanoyl-CoA + Acceptor <=> 2-Methylprop-2-enoyl-CoA + Reduced acceptor (R02661, EC 1.3.8.1, 1.3.8.5, 1.3.8.7). Catalysed by butyryl-CoA dehydrogenase: Arc42; acyl-CoA dehydrogenase: Mcad; short-chain 2-methylacyl-CoA dehydrogenase: 105688408.
* 2-Methylprop-2-enoyl-CoA <=> (S)-3-Hydroxyisobutyryl-CoA. 2-Methylprop-2-enoyl-CoA + H2O <=> (S)-3-Hydroxyisobutyryl-CoA (R04224, EC 4.2.1.17). Catalysed by enoyl-CoA hydratase: 105689950; enoyl-CoA hydratase / long-chain 3-hydroxyacyl-CoA dehydrogenase: Mtpalpha.
* (S)-3-Hydroxyisobutyryl-CoA <=> (S)-3-Hydroxyisobutyrate. (S)-3-Hydroxyisobutyryl-CoA + H2O <=> CoA + (S)-3-Hydroxyisobutyrate (R05064, EC 3.1.2.4). Catalysed by 3-hydroxyisobutyryl-CoA hydrolase: Hibch.
* (S)-3-Hydroxyisobutyrate <=> (S)-Methylmalonate semialdehyde. (S)-3-Hydroxyisobutyrate + NAD+ <=> (S)-Methylmalonate semialdehyde + NADH + H+ (R05066, EC 1.1.1.31). Catalysed by 3-hydroxyisobutyrate dehydrogenase: 105689724.
* (S)-Methylmalonate semialdehyde <=> Propanoyl-CoA. (S)-Methylmalonate semialdehyde + CoA + NAD+ <=> Propanoyl-CoA + CO2 + NADH + H+ (R00935, EC 1.2.1.27). Catalysed by malonate-semialdehyde dehydrogenase (acetylating) / methylmalonate-semialdehyde dehydrogenase: 105686201.
* (S)-Methylmalonate semialdehyde <=> Methylmalonate. (S)-Methylmalonate semialdehyde + NAD+ + H2O <=> Methylmalonate + NADH + H+ (R03869, EC 1.2.1.3). Catalysed by aldehyde dehydrogenase (NAD+): Aldh, 105690384; aldehyde dehydrogenase family 7 member A1: Aldh7A1.
* (S)-Methylmalonate semialdehyde <=> L-3-Aminoisobutanoate. L-3-Aminoisobutanoate + 2-Oxoglutarate <=> (S)-Methylmalonate semialdehyde + L-Glutamate (R04188, EC 2.6.1.22). Catalysed by 4-aminobutyrate aminotransferase / (S)-3-amino-2-methylpropionate transaminase: 105685929.
* 2-Methylpropanoyl-CoA <=> [Dihydrolipoyllysine-residue (2-methylpropanoyl)transferase] S-(2-methylpropanoyl)dihydrolipoyllysine. 2-Methylpropanoyl-CoA + Enzyme N6-(dihydrolipoyl)lysine <=> CoA + [Dihydrolipoyllysine-residue (2-methylpropanoyl)transferase] S-(2-methylpropanoyl)dihydrolipoyllysine (R02662, EC 2.3.1.168). Catalysed by 2-oxoisovalerate dehydrogenase E2 component (dihydrolipoyl transacylase): Dbct.
* (9Z,12Z,15Z)-Octadecatrienoic acid <=> Phosphatidylcholine. Phosphatidylcholine + H2O <=> 1-Acyl-sn-glycero-3-phosphocholine + (9Z,12Z,15Z)-Octadecatrienoic acid (R07859, EC 3.1.1.4). Catalysed by secretory phospholipase A2: GXIVsPLA2 (105684224), 105684415, GIIIspla2 (105685636), 105688556, 125499719; calcium-independent phospholipase A2: iPLA2-VIA (105687833).
* Phosphatidylcholine <=> Phosphatidate. Phosphatidylcholine + H2O <=> Phosphatidate + Choline (R01310, EC 3.1.4.4). Catalysed by phospholipase D1/2: Pld (105689260); phospholipase D3/4: 105691412.
* Phosphatidylcholine <=> Phosphatidylserine. Phosphatidylcholine + L-Serine <=> Phosphatidylserine + Choline (R07377). Catalysed by phosphatidylserine synthase 1: l(3)77CDf (105688905).
* Phenylpyruvate <=> 2-Hydroxyphenylacetate. Phenylpyruvate + Oxygen <=> 2-Hydroxyphenylacetate + CO2 (R01372, EC 1.13.11.27). Catalysed by 4-hydroxyphenylpyruvate dioxygenase: Hpd.
* Phenylacetic acid <=> Phenylacetaldehyde. Phenylacetaldehyde + NAD+ + H2O <=> Phenylacetic acid + NADH + H+ (R02536, EC 1.2.1.5). Catalysed by aldehyde dehydrogenase (NAD(P)+): 105687538, Aldh-III.
* Phenylacetic acid <=> Phenylacetaldehyde. Phenylacetaldehyde + NADP+ + H2O <=> Phenylacetic acid + NADPH + H+ (R02537, EC 1.2.1.5). Catalysed by aldehyde dehydrogenase (NAD(P)+): 105687538, Aldh-III.
* L-Phenylalanine <=> Phenethylamine. L-Phenylalanine <=> Phenethylamine + CO2 (R00699, EC 4.1.1.28). Catalysed by aromatic-L-amino-acid/L-tryptophan decarboxylase: 105689590, Ddc, 105689616.
* L-Phenylalanine <=> L-Tyrosine. Tetrahydrobiopterin + L-Phenylalanine + Oxygen <=> Dihydrobiopterin + L-Tyrosine + H2O (R01795, EC 1.14.16.1). Catalysed by phenylalanine-4-hydroxylase: Hn (105685787).
* L-Tyrosine + 3,4-Dihydroxy-L-phenylalanine <=> Dopaquinone. 3,4-Dihydroxy-L-phenylalanine + L-Tyrosine + Oxygen <=> Dopaquinone + 3,4-Dihydroxy-L-phenylalanine + H2O (R02078, EC 1.14.18.1). Catalysed by tyrosinase: PPO.
* 4-Hydroxyphenylacetaldehyde <=> 4-Hydroxyphenylacetate. 4-Hydroxyphenylacetaldehyde + NAD+ + H2O <=> 4-Hydroxyphenylacetate + NADH + H+ (R02695, EC 1.2.1.5). Catalysed by aldehyde dehydrogenase (NAD(P)+): 105687538, Aldh-III.
* 4-Hydroxyphenylacetaldehyde <=> 4-Hydroxyphenylacetate. 4-Hydroxyphenylacetaldehyde + NADP+ + H2O <=> 4-Hydroxyphenylacetate + NADPH + H+ (R02697, EC 1.2.1.5). Catalysed by aldehyde dehydrogenase (NAD(P)+): 105687538, Aldh-III.
* Caffeate <=> Caffeoyl-CoA. ATP + Caffeate + CoA <=> AMP + Diphosphate + Caffeoyl-CoA (R01943, EC 6.2.1.12). Catalysed by 4-coumarate--CoA ligase: 105687986, 105688782, 125500782.
* Ferulate <=> Feruloyl-CoA. ATP + Ferulate + CoA <=> AMP + Diphosphate + Feruloyl-CoA (R02194, EC 6.2.1.12). Catalysed by 4-coumarate--CoA ligase: 105687986, 105688782, 125500782.
* Sinapate <=> Sinapoyl-CoA. ATP + Sinapate + CoA <=> AMP + Diphosphate + Sinapoyl-CoA (R02221, EC 6.2.1.12). Catalysed by 4-coumarate--CoA ligase: 105687986, 105688782, 125500782.
* 5-Hydroxyferulic acid <=> 5-Hydroxyferuloyl-CoA. 5-Hydroxyferulic acid + CoA + ATP <=> 5-Hydroxyferuloyl-CoA + AMP + Diphosphate (R06583, EC 6.2.1.12). Catalysed by 4-coumarate--CoA ligase: 105687986, 105688782, 125500782.
* 4-Coumaryl alcohol <=> p-Hydroxyphenyl lignin (R04007, EC 1.11.1.7). Catalysed by peroxiredoxin 6: Prx6a (105685450).
* Coniferyl alcohol <=> Guaiacyl lignin (R02596, EC 1.11.1.7). Catalysed by peroxiredoxin 6: Prx6a.
* Sinapyl alcohol <=> Syringyl lignin (R03919, EC 1.11.1.7). Catalysed by peroxiredoxin 6: Prx6a.
* 2,3-Bisphospho-D-glycerate <=> 2-Phospho-D-glycerate. 2,3-Bisphospho-D-glycerate + H2O <=> 2-Phospho-D-glycerate + Orthophosphate (R09532, EC 3.1.3.80). Catalysed by multiple inositol-polyphosphate phosphatase / 2,3-bisphosphoglycerate 3-phosphatase: 105687378, 105691557.
* D-Ribulose 5-phosphate <=> D-Ribulose. ATP + D-Ribulose <=> ADP + D-Ribulose 5-phosphate (R01526, EC 2.7.1.47). Catalysed by D-ribulokinase: 105683281.
* GMP <=> GDP. GDP + H2O <=> GMP + Orthophosphate (R00328, EC 3.6.1.6). Catalysed by ectonucleoside triphosphate diphosphohydrolase 5/6: 105693519; soluble calcium-activated nucleotidase 1: 105687242.
* Guanosine 3'-diphosphate 5'-triphosphate <=> Guanosine 3',5'-bis(diphosphate). Guanosine 3'-diphosphate 5'-triphosphate + H2O <=> Guanosine 3',5'-bis(diphosphate) + Orthophosphate (R03409, EC 3.6.1.11). Catalysed by exopolyphosphatase: pn (105687312).
* GDP <=> GTP. GTP + Pyruvate <=> GDP + Phosphoenolpyruvate (R00430, EC 2.7.1.40). Catalysed by pyruvate kinase: 105683214, 105683215.
* GTP <=> 3',5'-Cyclic GMP. GTP <=> 3',5'-Cyclic GMP + Diphosphate (R00434, EC 4.6.1.1, 4.6.1.2). Catalysed by guanylate cyclase, other: 105682993, 105688768, Gyc32E (105689263), Gyc88E (105694107); adenylate cyclase 2: Adcy2 (105685036), ACXD (105688167); adenylate cyclase 3: Ac3 (105692401); adenylate cyclase 8: Adcy8 (105683907); adenylate cyclase 10: 105684382; guanylate cyclase soluble subunit alpha: Gycalpha99B (105693086); guanylate cyclase soluble subunit beta: Gycbeta100B (105693084); guanylate cyclase 2F: 105686774; atrial natriuretic peptide receptor 1: 105684161, 105690225.
* 3',5'-Cyclic GMP <=> GMP. 3',5'-Cyclic GMP + H2O <=> GMP (R01234, EC 3.1.4.17, 3.1.4.35). Catalysed by dual 3',5'-cyclic-AMP and -GMP phosphodiesterase 11: 105692712; calcium/calmodulin-dependent 3',5'-cyclic nucleotide phosphodiesterase: 105690049; retinal rod rhodopsin-sensitive cGMP 3',5'-cyclic phosphodiesterase subunit delta: PrBP (105685124); cGMP-specific 3',5'-cyclic phosphodiesterase, invertebrate: Pde6 (105688213); cGMP-dependent 3',5'-cyclic phosphodiesterase: 105685005.
* Xanthosine 5'-phosphate <=> Xanthosine. Xanthosine 5'-phosphate + H2O <=> Xanthosine + Orthophosphate (R02719, EC 3.1.3.5). Catalysed by 5'-nucleotidase: Nt5b; 5'-nucleotidase: 105688946.
* Xanthosine <=> Xanthine. Xanthosine + Orthophosphate <=> Xanthine + alpha-D-Ribose 1-phosphate (R02297, EC 2.4.2.1). Catalysed by purine-nucleoside phosphorylase: 105693539.
* 1,7-Dimethylxanthine <=> 1,7-Dimethyluric acid. 1,7-Dimethylxanthine + Oxygen + H2O <=> 1,7-Dimethyluric acid + Hydrogen peroxide (R07977, EC 1.17.3.2). Catalysed by xanthine dehydrogenase/oxidase: 105683935, ry.
* dGTP <=> dGMP. dGTP + H2O <=> dGMP + Diphosphate (R01855, EC 3.6.1.-). Catalysed by XTP/dITP diphosphohydrolase: 105687014.
* Deoxyguanosine <=> dGMP. ATP + Deoxyguanosine <=> ADP + dGMP (R01967, EC 2.7.1.145). Catalysed by deoxynucleoside kinase: dnk (105684234).
* Deoxyguanosine <=> dGMP. dGMP + H2O <=> Deoxyguanosine + Orthophosphate (R01968, EC 3.1.3.5, 3.1.3.89). Catalysed by 5'-nucleotidase: Nt5b; 5'-deoxynucleotidase: 105685264; 5'-nucleotidase: 105688946.
* Deoxyguanosine <=> Guanine. Deoxyguanosine + Orthophosphate <=> Guanine + 2-Deoxy-D-ribose 1-phosphate (R01969, EC 2.4.2.1). Catalysed by purine-nucleoside phosphorylase: 105693539.
* Dihydrofolate <=> Folate. Dihydrofolate + NAD+ <=> Folate + NADH + H+ (R02235, EC 1.5.1.3). Catalysed by dihydrofolate reductase: Dhfr.
* Folate <=> Tetrahydrofolate. Tetrahydrofolate + 2 NAD+ <=> Folate + 2 NADH + 2 H+ (R00937, EC 1.5.1.3). Catalysed by dihydrofolate reductase: Dhfr.
* Tetrahydrofolate <=> 10-Formyltetrahydrofolate. 10-Formyltetrahydrofolate + NADP+ + H2O <=> Tetrahydrofolate + CO2 + NADPH + H+ (R00941, EC 1.5.1.6). Catalysed by formyltetrahydrofolate dehydrogenase: 105683170.
* Tetrahydrofolate <=> 10-Formyltetrahydrofolate. L-Methionyl-tRNA + 10-Formyltetrahydrofolate <=> Tetrahydrofolate + N-Formylmethionyl-tRNA (R03940, EC 2.1.2.9). Catalysed by methionyl-tRNA formyltransferase: 105684938.
* Tetrahydrofolate <=> 5,10-Methenyltetrahydrofolate. 5'-Phosphoribosylglycinamide + 5,10-Methenyltetrahydrofolate + H2O <=> 5'-Phosphoribosyl-N-formylglycinamide + Tetrahydrofolate (R04326, EC 2.1.2.2). Catalysed by phosphoribosylamine--glycine ligase / phosphoribosylglycinamide formyltransferase / phosphoribosylformylglycinamidine cyclo-ligase: Gart.
* Folate <=> Tetrahydrofolate. Tetrahydrofolate + 2 NADP+ <=> Folate + 2 NADPH + 2 H+ (R00940, EC 1.5.1.3). Catalysed by dihydrofolate reductase: Dhfr.
* Dihydrofolate <=> Folate. Dihydrofolate + NADP+ <=> Folate + NADPH + H+ (R02236, EC 1.5.1.3). Catalysed by dihydrofolate reductase: Dhfr.
* Methanethiol <=> Hydrogen sulfide. Methanethiol + Oxygen + H2O <=> Hydrogen sulfide + Formaldehyde + Hydrogen peroxide (R01851, EC 1.8.3.4). Catalysed by methanethiol oxidase: 105687755.
* AMP <=> Adenosine. ATP + Adenosine <=> ADP + AMP (R00185, EC 2.7.1.20). Catalysed by adenosine kinase: 105688967, 105694140.
* Adenosine <=> Adenine. Adenosine + Orthophosphate <=> Adenine + alpha-D-Ribose 1-phosphate (R01561, EC 2.4.2.1). Catalysed by purine-nucleoside phosphorylase: 105693539.
* AMP <=> Adenine. AMP + Diphosphate <=> Adenine + 5-Phospho-alpha-D-ribose 1-diphosphate (R00190, EC 2.4.2.7). Catalysed by adenine phosphoribosyltransferase: Aprt (105693055).
* P1,P4-Bis(5'-adenosyl)tetraphosphate <=> ATP. P1,P4-Bis(5'-adenosyl)tetraphosphate + H2O <=> ATP + AMP (R00184, EC 3.6.1.17). Catalysed by bis(5'-nucleosidyl)-tetraphosphatase: Apf (105683264).
* ATP <=> 3',5'-Cyclic AMP. ATP <=> 3',5'-Cyclic AMP + Diphosphate (R00089, EC 4.6.1.1). Catalysed by adenylate cyclase 2: Adcy2, ACXD; adenylate cyclase 3: Ac3; adenylate cyclase 8: Adcy8; adenylate cyclase 10: 105684382.
* 3',5'-Cyclic AMP <=> AMP. 3',5'-Cyclic AMP + H2O <=> AMP (R00191, EC 3.1.4.17, 3.1.4.53). Catalysed by cAMP-specific phosphodiesterase 4: dnc (105691578); dual 3',5'-cyclic-AMP and -GMP phosphodiesterase 11: 105692712; calcium/calmodulin-dependent 3',5'-cyclic nucleotide phosphodiesterase: 105690049; cGMP-dependent 3',5'-cyclic phosphodiesterase: 105685005; high affinity cAMP-specific and IBMX-insensitive 3',5'-cyclic phosphodiesterase 8: Pde8 (105689751).
* dATP <=> dADP. dATP + Pyruvate <=> dADP + Phosphoenolpyruvate (R01138, EC 2.7.1.40). Catalysed by pyruvate kinase: 105683214, 105683215.
* dADP <=> dAMP. ATP + dAMP <=> ADP + dADP (R01547, EC 2.7.4.3). Catalysed by adenylate kinase: Ak2, Ak1; adenylate kinase: Ak6.
* dAMP <=> Deoxyadenosine. dAMP + H2O <=> Deoxyadenosine + Orthophosphate (R02088, EC 3.1.3.5, 3.1.3.89). Catalysed by 5'-nucleotidase: Nt5b; 5'-deoxynucleotidase: 105685264; 5'-nucleotidase: 105688946.
* Deoxyadenosine <=> Deoxyinosine. Deoxyadenosine + H2O <=> Deoxyinosine + Ammonia (R02556, EC 3.5.4.4). Catalysed by adenosine deaminase CECR1: 105691310.
* Deoxyadenosine <=> Adenine. Deoxyadenosine + Orthophosphate <=> Adenine + 2-Deoxy-D-ribose 1-phosphate (R02557, EC 2.4.2.1). Catalysed by purine-nucleoside phosphorylase: 105693539.
* dAMP <=> Deoxyadenosine. ATP + Deoxyadenosine <=> ADP + dAMP (R02089, EC 2.7.1.145). Catalysed by deoxynucleoside kinase: dnk.
* Hydrogen sulfide <=> S-Sulfanylglutathione. Hydrogen sulfide + Glutathione + Quinone <=> S-Sulfanylglutathione + Hydroquinone (R11929, EC 1.8.5.8). Catalysed by eukaryotic sulfide quinone oxidoreductase: Sqor (105687259).
* S-Sulfanylglutathione <=> Sulfite. S-Sulfanylglutathione + Oxygen + H2O <=> Glutathione + Sulfite (R08678, EC 1.13.11.18). Catalysed by sulfur dioxygenase: sprt (105683564), 105692464.
* Cob(I)yrinate a,c diamide <=> Adenosyl cobyrinate a,c diamide. Cob(I)yrinate a,c diamide + ATP <=> Adenosyl cobyrinate a,c diamide + Triphosphate (R05220, EC 2.5.1.17). Catalysed by cob(I)alamin adenosyltransferase: 105690625.
* 1-(5'-Phosphoribosyl)-5-amino-4-imidazolecarboxamide <=> 5-Amino-4-imidazolecarboxyamide. 1-(5'-Phosphoribosyl)-5-amino-4-imidazolecarboxamide + Diphosphate <=> 5-Amino-4-imidazolecarboxyamide + 5-Phospho-alpha-D-ribose 1-diphosphate (R04378, EC 2.4.2.7). Catalysed by adenine phosphoribosyltransferase: Aprt.
* Hypoxanthine <=> Deoxyinosine. Deoxyinosine + Orthophosphate <=> Hypoxanthine + 2-Deoxy-D-ribose 1-phosphate (R02748, EC 2.4.2.1). Catalysed by purine-nucleoside phosphorylase: 105693539.
* IMP <=> GMP. IMP + Ammonia + NADP+ <=> GMP + NADPH + H+ (R01134, EC 1.7.1.7). Catalysed by GMP reductase: 105684132, 105688783, 105692033.
* Dimethylallyl diphosphate <=> tRNA containing 6-isopentenyladenosine. Dimethylallyl diphosphate + tRNA adenine <=> Diphosphate + tRNA containing 6-isopentenyladenosine (R01122, EC 2.5.1.75). Catalysed by tRNA dimethylallyltransferase: 105687987.
* 3-Methyl-2-oxobutanoic acid <=> [Dihydrolipoyllysine-residue (2-methylpropanoyl)transferase] S-(2-methylpropanoyl)dihydrolipoyllysine. 3-Methyl-2-oxobutanoic acid + Enzyme N6-(lipoyl)lysine <=> [Dihydrolipoyllysine-residue (2-methylpropanoyl)transferase] S-(2-methylpropanoyl)dihydrolipoyllysine + CO2 (R01701, EC 1.2.4.4). Catalysed by 2-oxoisovalerate dehydrogenase E1 component subunit alpha: BckdhA; 2-oxoisovalerate dehydrogenase E1 component subunit beta: BckdhB.
* 2-Oxobutanoate <=> 2-(alpha-Hydroxypropyl)thiamine diphosphate. 2-Oxobutanoate + Thiamin diphosphate <=> 2-(alpha-Hydroxypropyl)thiamine diphosphate + CO2 (R10996, EC 1.2.4.4). Catalysed by 2-oxoisovalerate dehydrogenase E1 component subunit alpha: BckdhA; 2-oxoisovalerate dehydrogenase E1 component subunit beta: BckdhB.
* 2-(alpha-Hydroxypropyl)thiamine diphosphate <=> Enzyme N6-(S-propyldihydrolipoyl)lysine. 2-(alpha-Hydroxypropyl)thiamine diphosphate + Enzyme N6-(lipoyl)lysine <=> Enzyme N6-(S-propyldihydrolipoyl)lysine + Thiamin diphosphate (R10997, EC 1.2.4.4). Catalysed by 2-oxoisovalerate dehydrogenase E1 component subunit alpha: BckdhA; 2-oxoisovalerate dehydrogenase E1 component subunit beta: BckdhB.
* (S)-3-Methyl-2-oxopentanoic acid <=> [Dihydrolipoyllysine-residue (2-methylpropanoyl)transferase] S-(2-methylbutanoyl)dihydrolipoyllysine. (S)-3-Methyl-2-oxopentanoic acid + Enzyme N6-(lipoyl)lysine <=> [Dihydrolipoyllysine-residue (2-methylpropanoyl)transferase] S-(2-methylbutanoyl)dihydrolipoyllysine + CO2 (R04225, EC 1.2.4.4). Catalysed by 2-oxoisovalerate dehydrogenase E1 component subunit alpha: BckdhA; 2-oxoisovalerate dehydrogenase E1 component subunit beta: BckdhB.
* (S)-2-Methylbutanoyl-CoA <=> [Dihydrolipoyllysine-residue (2-methylpropanoyl)transferase] S-(2-methylbutanoyl)dihydrolipoyllysine. (S)-2-Methylbutanoyl-CoA + Enzyme N6-(dihydrolipoyl)lysine <=> CoA + [Dihydrolipoyllysine-residue (2-methylpropanoyl)transferase] S-(2-methylbutanoyl)dihydrolipoyllysine (R03174, EC 2.3.1.168). Catalysed by 2-oxoisovalerate dehydrogenase E2 component (dihydrolipoyl transacylase): Dbct.
* D-Fructose <=> D-Fructose 6-phosphate. ATP + D-Fructose <=> ADP + D-Fructose 6-phosphate (R00760, EC 2.7.1.1). Catalysed by hexokinase: 105683544, Hex-A.
* D-Fructose <=> D-Fructose 1-phosphate. ATP + D-Fructose <=> ADP + D-Fructose 1-phosphate (R00866, EC 2.7.1.3). Catalysed by ketohexokinase: 105688383.
* D-Fructose 1-phosphate <=> Glycerone phosphate. D-Fructose 1-phosphate <=> Glycerone phosphate + D-Glyceraldehyde (R02568, EC 4.1.2.13). Catalysed by fructose-bisphosphate aldolase, class I: 105684633, 105684669.
* alpha-D-Glucose <=> beta-D-Glucose (R01602, EC 5.1.3.3). Catalysed by aldose 1-epimerase: 105686445, 105688496.
* beta-D-Glucose <=> beta-D-Glucose 6-phosphate. ATP + beta-D-Glucose <=> ADP + beta-D-Glucose 6-phosphate (R01600, EC 2.7.1.1). Catalysed by hexokinase: 105683544, Hex-A.
* beta-D-Glucose <=> beta-D-Glucose 6-phosphate. beta-D-Glucose + ADP <=> beta-D-Glucose 6-phosphate + AMP (R09086, EC 2.7.1.147). Catalysed by ADP-dependent glucokinase: 105687168.
* alpha-D-Glucose 6-phosphate <=> alpha-D-Glucose. alpha-D-Glucose 6-phosphate + H2O <=> alpha-D-Glucose + Orthophosphate (R01788, EC 3.1.3.9). Catalysed by glucose-6-phosphatase: 105684698.
* CMP <=> Cytidine. CMP + H2O <=> Cytidine + Orthophosphate (R00511, EC 3.1.3.5). Catalysed by 5'-nucleotidase: Nt5b; 5'-nucleotidase: 105688946.
* Cytidine <=> Uridine. Cytidine + H2O <=> Uridine + Ammonia (R01878, EC 3.5.4.5). Catalysed by cytidine deaminase: 105687501.
* Malonate <=> Malonyl-CoA. ATP + Malonate + CoA <=> AMP + Diphosphate + Malonyl-CoA (R12300, EC 6.2.1.76, 6.2.1.-). Catalysed by malonyl-CoA/methylmalonyl-CoA synthetase: Acsf3.
* Uracil <=> Pseudouridine 5'-phosphate. Uracil + D-Ribose 5-phosphate <=> Pseudouridine 5'-phosphate + H2O (R01055, EC 4.2.1.70). Catalysed by pseudouridylate synthase / pseudouridine kinase: 105691177.
* CMP <=> Cytidine. ATP + Cytidine <=> ADP + CMP (R00513, EC 2.7.1.48). Catalysed by uridine kinase: Uck (105684527), l(2)k01209 (105689705).
* CMP <=> Cytidine. UTP + Cytidine <=> UDP + CMP (R00516). Catalysed by uridine kinase: Uck, l(2)k01209.
* CMP <=> Cytidine. GTP + Cytidine <=> GDP + CMP (R00517, EC 2.7.1.48). Catalysed by uridine kinase: Uck, l(2)k01209.
* CMP <=> Cytidine. dATP + Cytidine <=> dADP + CMP (R01548). Catalysed by uridine kinase: Uck, l(2)k01209.
* CMP <=> Cytidine. dGTP + Cytidine <=> dGDP + CMP (R02091). Catalysed by uridine kinase: Uck, l(2)k01209.
* CMP <=> Cytidine. dCTP + Cytidine <=> dCDP + CMP (R02371). Catalysed by uridine kinase: Uck, l(2)k01209.
* CMP <=> Cytidine. dUTP + Cytidine <=> dUDP + CMP (R02372). Catalysed by uridine kinase: Uck, l(2)k01209.
* CDP <=> CMP. ATP + CMP <=> ADP + CDP (R00512, EC 2.7.4.14). Catalysed by UMP-CMP kinase: Dak1.
* dUDP <=> dUMP. ATP + dUMP <=> ADP + dUDP (R02098, EC 2.7.4.9). Catalysed by dTMP kinase: 105694014.
* dUMP <=> dCMP. dCMP + H2O <=> dUMP + Ammonia (R01663, EC 3.5.4.12). Catalysed by dCMP deaminase: 105685885.
* D-Proline <=> 1-Pyrroline-2-carboxylate. D-Proline + Oxygen <=> 1-Pyrroline-2-carboxylate + Hydrogen peroxide (R02894, EC 1.4.3.3). Catalysed by D-amino-acid oxidase: Daao2.
* L-Serine <=> L-Cysteine. L-Serine + Hydrogen sulfide <=> L-Cysteine + H2O (R00891, EC 4.2.1.22). Catalysed by cystathionine beta-synthase: Cbs.
* L-Serine <=> 5,10-Methylenetetrahydromethanopterin. L-Serine + 5,6,7,8-Tetrahydromethanopterin <=> 5,10-Methylenetetrahydromethanopterin + Glycine + H2O (R09099, EC 2.1.2.1). Catalysed by glycine hydroxymethyltransferase: Shmt.
* UDP-N-acetyl-alpha-D-glucosamine <=> Chitin. UDP-N-acetyl-alpha-D-glucosamine + Chitin <=> UDP + Chitin (R02335, EC 2.4.1.16). Catalysed by chitin synthase: kkv (105691862).
* Chitin <=> N-Acetyl-D-glucosamine. Chitin + H2O <=> N-Acetyl-D-glucosamine + Chitin (R01206, EC 3.2.1.14). Catalysed by chitinase: 105684449, 105684706, 105685861, Cht7 (105688778), 105689256, 105693788.
* Chitin <=> Chitobiose. Chitin + H2O <=> Chitobiose + Chitin (R02334, EC 3.2.1.14). Catalysed by chitinase: 105684449, 105684706, 105685861, Cht7, 105689256, 105693788.
* Chitobiose <=> N-Acetyl-D-glucosamine. Chitobiose + H2O <=> 2 N-Acetyl-D-glucosamine (R00022, EC 3.2.1.52). Catalysed by hexosaminidase: 105689600, 105690239, Hexo1.
* Uroporphyrinogen I <=> Coproporphyrinogen I. Uroporphyrinogen I <=> Coproporphyrinogen I + 4 CO2 (R04972, EC 4.1.1.37). Catalysed by uroporphyrinogen decarboxylase: Urod.
* Heme <=> Biliverdin. Heme + 3 [Reduced NADPH---hemoprotein reductase] + 3 Oxygen <=> Biliverdin + CO + Fe2+ + 3 [Oxidized NADPH---hemoprotein reductase] + 3 H2O (R00311, EC 1.14.14.18). Catalysed by heme oxygenase 2: Ho (105692954).
* Heme <=> Cytochrome c. Cytochrome c <=> Apocytochrome c + Heme (R02480, EC 4.4.1.17). Catalysed by cytochrome c heme-lyase: Cchl (105683798).
* Heme <=> Heme O. Heme + H2O + trans,trans-Farnesyl diphosphate <=> Heme O + Diphosphate (R07411, EC 2.5.1.141). Catalysed by heme o synthase: Cox10 (105683500).
* Heme O <=> Heme A. Heme O + H2O + 2 Acceptor <=> Heme A + 2 Reduced acceptor (R07412, EC 1.17.99.9). Catalysed by heme a synthase: 105690941.
* L-Proline <=> Hydroxyproline. L-Proline + 2-Oxoglutarate + Oxygen <=> Hydroxyproline + Succinate + CO2 (R01252, EC 1.14.11.2). Catalysed by prolyl 4-hydroxylase: PH4alphaEFB (105693012).
* Hydroxyproline <=> L-1-Pyrroline-3-hydroxy-5-carboxylate. Hydroxyproline + NAD+ <=> L-1-Pyrroline-3-hydroxy-5-carboxylate + NADH + H+ (R03291, EC 1.5.1.2). Catalysed by pyrroline-5-carboxylate reductase: P5cr, P5cr-2.
* Hydroxyproline <=> L-1-Pyrroline-3-hydroxy-5-carboxylate. Hydroxyproline + NADP+ <=> L-1-Pyrroline-3-hydroxy-5-carboxylate + NADPH + H+ (R03293, EC 1.5.1.2). Catalysed by pyrroline-5-carboxylate reductase: P5cr, P5cr-2.
* alpha-D-Ribose 1-phosphate <=> D-Ribose 5-phosphate (R01057, EC 5.4.2.2, 5.4.2.7). Catalysed by phosphoglucomutase: Pgm1; phosphoglucomutase / phosphopentomutase: Pgm2a.
* UMP <=> Uridine. UMP + H2O <=> Uridine + Orthophosphate (R00963, EC 3.1.3.5). Catalysed by 5'-nucleotidase: Nt5b; 5'-nucleotidase: 105688946.
* UMP <=> Uridine. UTP + Uridine <=> UDP + UMP (R00967). Catalysed by uridine kinase: Uck, l(2)k01209.
* UMP <=> Uridine. GTP + Uridine <=> GDP + UMP (R00968, EC 2.7.1.48). Catalysed by uridine kinase: Uck, l(2)k01209.
* UMP <=> Uridine. ITP + Uridine <=> IDP + UMP (R00970). Catalysed by uridine kinase: Uck, l(2)k01209.
* UMP <=> Uridine. dGTP + Uridine <=> dGDP + UMP (R01880). Catalysed by uridine kinase: Uck, l(2)k01209.
* UMP <=> Uridine. dTTP + Uridine <=> dTDP + UMP (R02097). Catalysed by uridine kinase: Uck, l(2)k01209.
* UMP <=> Uridine. dCTP + Uridine <=> dCDP + UMP (R02327). Catalysed by uridine kinase: Uck, l(2)k01209.
* UMP <=> Uridine. dUTP + Uridine <=> dUDP + UMP (R02332). Catalysed by uridine kinase: Uck, l(2)k01209.
* Riboflavin <=> FMN. FMN + H2O <=> Riboflavin + Orthophosphate (R00548, EC 3.1.3.2). Catalysed by low molecular weight phosphotyrosine protein phosphatase: 105688239; lysosomal acid phosphatase: 105683043, 105683331, 105689311, 105689320, 105690341, 105690368, 105690401, 105693191, Acph-1 (105693297), 105693987, 112694990.
* Thiamin diphosphate <=> Thiamin monophosphate. Thiamin diphosphate + H2O <=> Thiamin monophosphate + Orthophosphate (R00615, EC 3.6.1.15). Catalysed by nucleoside-triphosphatase: 105687344.
* Thiamin diphosphate <=> Thiamin triphosphate. Thiamin diphosphate + ADP <=> Thiamin triphosphate + AMP (R11319, EC 2.7.4.3). Catalysed by adenylate kinase: Ak2, Ak1.
* 1-Phosphatidyl-D-myo-inositol <=> Inositol 1-phosphate. 1-Phosphatidyl-D-myo-inositol + H2O <=> Inositol 1-phosphate + 1,2-Diacyl-sn-glycerol (R03332, EC 3.1.4.11). Catalysed by phosphatidylinositol phospholipase C, gamma-1: 105687144, sl; phosphatidylinositol phospholipase C, beta: Plc21C, 105690957, 105692747; phosphatidylinositol phospholipase C, epsilon: 105687196.
* Inositol 1-phosphate <=> myo-Inositol. Inositol 1-phosphate + H2O <=> myo-Inositol + Orthophosphate (R01185, EC 3.1.3.25). Catalysed by myo-inositol-1(or 4)-monophosphatase: 105686620, 105689118.
* myo-Inositol + CDP-diacylglycerol <=> 1-Phosphatidyl-D-myo-inositol. CDP-diacylglycerol + myo-Inositol <=> CMP + 1-Phosphatidyl-D-myo-inositol (R01802, EC 2.7.8.11). Catalysed by CDP-diacylglycerol--inositol 3-phosphatidyltransferase: Pis (105692312).
* 1-Phosphatidyl-D-myo-inositol <=> 1-Phosphatidyl-1D-myo-inositol 3-phosphate. ATP + 1-Phosphatidyl-D-myo-inositol <=> ADP + 1-Phosphatidyl-1D-myo-inositol 3-phosphate (R03362, EC 2.7.1.137, 2.7.1.154). Catalysed by phosphatidylinositol 3-kinase: Pi3K59F (105693491); phosphatidylinositol-4-phosphate 3-kinase: Pi3K68D (105688065).
* 1-Phosphatidyl-D-myo-inositol <=> 1-Phosphatidyl-1D-myo-inositol 3-phosphate. 1-Phosphatidyl-1D-myo-inositol 3-phosphate + H2O <=> 1-Phosphatidyl-D-myo-inositol + Orthophosphate (R03363, EC 3.1.3.67). Catalysed by phosphatidylinositol-3,4,5-trisphosphate 3-phosphatase and dual-specificity protein phosphatase PTEN: Pten (105690281).
* 1-Phosphatidyl-D-myo-inositol <=> 1-Phosphatidyl-1D-myo-inositol 4-phosphate. 1-Phosphatidyl-1D-myo-inositol 4-phosphate + H2O <=> 1-Phosphatidyl-D-myo-inositol + Orthophosphate (R11680, EC 3.1.3.-). Catalysed by phosphatidylinositol 4-phosphatase: Sac1 (105687064); phosphatidylinositol 4-phosphatase: sp3 (105689541).
* 1-Phosphatidyl-1D-myo-inositol 4-phosphate <=> 1-Phosphatidyl-D-myo-inositol 4,5-bisphosphate. 1-Phosphatidyl-D-myo-inositol 4,5-bisphosphate + H2O <=> 1-Phosphatidyl-1D-myo-inositol 4-phosphate + Orthophosphate (R04404, EC 3.1.3.36). Catalysed by inositol polyphosphate 5-phosphatase INPP5B/F: Ocrl (105686839); inositol polyphosphate 5-phosphatase INPP5E: INPP5E (105686848); synaptojanin: Synj (105684003).
* 1-Phosphatidyl-1D-myo-inositol 4-phosphate <=> 1-Phosphatidyl-1D-myo-inositol 3,4-bisphosphate. ATP + 1-Phosphatidyl-1D-myo-inositol 4-phosphate <=> ADP + 1-Phosphatidyl-1D-myo-inositol 3,4-bisphosphate (R05795, EC 2.7.1.154). Catalysed by phosphatidylinositol-4-phosphate 3-kinase: Pi3K68D.
* (GlcN)1 (Ino(acyl)-P)1 (Man)3 (EtN)1 (P)1 <=> (GlcN)1 (Ino(acyl)-P)1 (Man)4 (EtN)1 (P)1. Dolichyl phosphate D-mannose + G00149 <=> Dolichyl phosphate + G00140 (R07129, EC 2.4.1.-). Catalysed by GPI mannosyltransferase 4: PIG-Z (105688113).
* (GlcN)1 (Ino(acyl)-P)1 (Man)4 (EtN)1 (P)1 <=> (GlcN)1 (Ino(acyl)-P)1 (Man)4 (EtN)2 (P)2. Phosphatidylethanolamine + G00140 <=> 1,2-Diacyl-sn-glycerol + G00141 (R05923, EC 2.7.-.-). Catalysed by GPI ethanolamine phosphate transferase 2/3 subunit F: PIG-F; GPI ethanolamine phosphate transferase 3 subunit O: PIG-O.
* (GlcN)1 (Ino(acyl)-P)1 (Man)4 (EtN)2 (P)2 <=> (GlcN)1 (Ino(acyl)-P)1 (Man)4 (EtN)3 (P)3. Phosphatidylethanolamine + G00141 <=> 1,2-Diacyl-sn-glycerol + G00151 (R05924, EC 2.7.-.-). Catalysed by GPI ethanolamine phosphate transferase 2/3 subunit F: PIG-F; ethanolamine phosphate transferase 2 subunit G: 105687370, 105687371.

The pathway described above: Metabolic pathways - Athalia rosae (coleseed sawfly)
KEGG pathway aroa01100
